One subsystem of Gut microbiome atlas model msp_0687, a genome-scale metabolic model of Prevotella sp. UBA630 (metagenomic species pangenome msp_0687): 5 reactions.
The model file names no subsystems; reactions are grouped by the subsystem or pathway that their identifiers have in BiGG, VMH, KEGG or MetaCyc, so a group may be only a fragment of its pathway.

- H2O + S-Formylglutathione → GSH + Formate + H+ in the cytosol. S-Formylglutathione hydrolase (EC 3.1.2.12), no gene assigned.
- H2O + Formylmethanofuran ⇌ Formate + Methanofuran in the cytosol. rxn07849 (EC 1.2.99.5), no gene assigned.
- ATP + D-fructose-6-phosphate → ADP + D-fructose-1,6-bisphosphate in the cytosol. ATP:D-fructose-6-phosphate 1-phosphotransferase (EC 2.7.1.11), no gene assigned.
- H2O + D-fructose-1,6-bisphosphate → Phosphate + H+ + D-fructose-6-phosphate in the cytosol. D-Fructose-1,6-bisphosphate 1-phosphohydrolase (EC 3.1.3.11), no gene assigned.
- D-fructose-1,6-bisphosphate ⇌ Glycerone-phosphate + Glyceraldehyde3-phosphate in the cytosol. D-Fructose-1,6-bisphosphate D-glyceraldehyde-3-phosphate-lyase (EC 4.1.2.13), no gene assigned.

Subsystem: Methane metabolism